One subsystem of R_intestinalis_L182 (cumbof/muODE), a genome-scale metabolic model of an organism or community that the file does not name: 10 reactions and 2 genes.

1. Succinate:CoA ligase (ADP-forming), EC 6.2.1.5
   ATP + CoA + Succinate <-> Phosphate + ADP + Succinyl-CoA  (cytosol)
   KEGG R00405; MetaNetX MNXR104635

2. citrate hydroxymutase, EC 4.2.1.3
   Citrate <-> Isocitrate  (cytosol)
   Genes: LR027880_1_3829
   KEGG R01324; MetaNetX MNXR95384

3. isocitrate hydro-lyase (cis-aconitate-forming), EC 4.2.1.3
   Isocitrate <-> H2O + cis-Aconitate  (cytosol)
   Genes: LR027880_1_3829
   KEGG R01900; MetaNetX MNXR95387

4. citrate hydro-lyase (cis-aconitate-forming), EC 4.2.1.3
   Citrate <-> H2O + cis-Aconitate  (cytosol)
   Genes: LR027880_1_3829
   KEGG R01325; MetaNetX MNXR95386

5. isocitrate hydro-lyase (cis-aconitate-forming), EC 4.2.1.3
   D-threo-Isocitric acid <-> H2O + cis-Aconitate  (cytosol)
   Genes: LR027880_1_3829

6. isocitrate hydro-lyase (cis-aconitate-forming), EC 4.2.1.3
   D-erythro-Isocitric acid <-> H2O + cis-Aconitate  (cytosol)
   Genes: LR027880_1_3829

7. Itaconate:CoA ligase (ADP-forming), EC 6.2.1.5
   H+ + ATP + CoA + Itaconate <-> Phosphate + ADP + Itaconyl-CoA  (cytosol)
   KEGG R02404; MetaNetX MNXR100884

8. pyruvate ferredoxin oxidoreductase, EC 1.2.7.1
   H+ + CO2 + Acetyl-CoA + 2 Reducedferredoxin <-> Pyruvate + CoA + 2 Oxidizedferredoxin  (cytosol)
   Genes: LR027880_1_55

9. citrate hydroxymutase, EC 4.2.1.3
   Citrate <-> D-threo-Isocitric acid  (cytosol)
   Genes: LR027880_1_3829

10. citrate hydroxymutase, EC 4.2.1.3
   Citrate <-> D-erythro-Isocitric acid  (cytosol)
   Genes: LR027880_1_3829

Genes: LR027880_1_3829, LR027880_1_55

Subsystem: reductive TCA cycle II